Biosynthesis of secondary metabolites - Vibrio sp. D3 (part 1 of 2)
KEGG pathway vii01110
Organism: Vibrio sp. D3 (Prokaryotes > Bacteria > other Gammaproteobacteria > Vibrio)
The steps and any description are KEGG's general ones. This genome's genes are matched to them by orthology.
Only part of this genome's gene assignments is listed here.
Class: Pathway map

## Valine/isoleucine biosynthesis, pyruvate => valine / 2-oxobutanoate => isoleucine (module M00019, complete in this genome)
(1) Pyruvate <=> (S)-2-Acetolactate. (S)-2-Acetolactate + CO2 <=> 2 Pyruvate (R00226, EC 2.2.1.6). Catalysed by acetolactate synthase I/III small subunit: ilvN (ACHFJ9_09750); acetolactate synthase II small subunit: ilvM (ACHFJ9_23000).
(2) (S)-2-Acetolactate <=> 3-Hydroxy-3-methyl-2-oxobutanoic acid (R05071, EC 1.1.1.86). Catalysed by ketol-acid reductoisomerase: ilvC (ACHFJ9_08195).
(3) 3-Hydroxy-3-methyl-2-oxobutanoic acid <=> (R)-2,3-Dihydroxy-3-methylbutanoate. (R)-2,3-Dihydroxy-3-methylbutanoate + NADP+ <=> 3-Hydroxy-3-methyl-2-oxobutanoic acid + NADPH + H+ (R04440, EC 1.1.1.86). Catalysed by ketol-acid reductoisomerase: ilvC.
  Alternative to steps 2-3: (S)-2-Acetolactate => (R)-2,3-Dihydroxy-3-methylbutanoate. (R)-2,3-Dihydroxy-3-methylbutanoate + NADP+ <=> (S)-2-Acetolactate + NADPH + H+ (R04439, EC 1.1.1.86). Catalysed by ketol-acid reductoisomerase: ilvC.
(4) (R)-2,3-Dihydroxy-3-methylbutanoate <=> 3-Methyl-2-oxobutanoic acid. (R)-2,3-Dihydroxy-3-methylbutanoate <=> 3-Methyl-2-oxobutanoic acid + H2O (R04441, EC 4.2.1.9). Catalysed by dihydroxy-acid dehydratase: ilvD (ACHFJ9_23010).
(5) 3-Methyl-2-oxobutanoic acid <=> L-Valine. L-Valine + 2-Oxoglutarate <=> 3-Methyl-2-oxobutanoic acid + L-Glutamate (R01214, EC 2.6.1.42). Catalysed by branched-chain amino acid aminotransferase: ilvE (ACHFJ9_23005).
(6) New starting compound: 2-Oxobutanoate <=> (S)-2-Aceto-2-hydroxybutanoate. Pyruvate + 2-Oxobutanoate <=> (S)-2-Aceto-2-hydroxybutanoate + CO2 (R08648, EC 2.2.1.6). Catalysed by acetolactate synthase I/III small subunit: ilvN; acetolactate synthase II small subunit: ilvM.
(7) (S)-2-Aceto-2-hydroxybutanoate <=> (R)-3-Hydroxy-3-methyl-2-oxopentanoate (R05069, EC 1.1.1.86). Catalysed by ketol-acid reductoisomerase: ilvC.
(8) (R)-3-Hydroxy-3-methyl-2-oxopentanoate <=> (R)-2,3-Dihydroxy-3-methylpentanoate. (R)-2,3-Dihydroxy-3-methylpentanoate + NADP+ <=> (R)-3-Hydroxy-3-methyl-2-oxopentanoate + NADPH + H+ (R05068, EC 1.1.1.86). Catalysed by ketol-acid reductoisomerase: ilvC.
(9) (R)-2,3-Dihydroxy-3-methylpentanoate <=> (S)-3-Methyl-2-oxopentanoic acid. (R)-2,3-Dihydroxy-3-methylpentanoate <=> (S)-3-Methyl-2-oxopentanoic acid + H2O (R05070, EC 4.2.1.9). Catalysed by dihydroxy-acid dehydratase: ilvD.
(10) (S)-3-Methyl-2-oxopentanoic acid <=> L-Isoleucine. L-Isoleucine + 2-Oxoglutarate <=> (S)-3-Methyl-2-oxopentanoic acid + L-Glutamate (R02199, EC 2.6.1.42). Catalysed by branched-chain amino acid aminotransferase: ilvE.

## Heme biosynthesis, plants and bacteria, glutamate => heme (module M00121, complete in this genome)
(1) L-Glutamate <=> L-Glutamyl-tRNA(Glu). tRNA(Glu) + L-Glutamate + ATP <=> L-Glutamyl-tRNA(Glu) + Diphosphate + AMP (R05578, EC 6.1.1.17). Catalysed by glutamyl-tRNA synthetase: gltX (ACHFJ9_11910).
(2) L-Glutamyl-tRNA(Glu) <=> (S)-4-Amino-5-oxopentanoate. L-Glutamyl-tRNA(Glu) + NADPH + H+ <=> (S)-4-Amino-5-oxopentanoate + tRNA(Glu) + NADP+ (R04109, EC 1.2.1.70). Catalysed by glutamyl-tRNA reductase: hemA (ACHFJ9_11810).
(3) (S)-4-Amino-5-oxopentanoate <=> 5-Aminolevulinate. Reaction R02272.
(4) 5-Aminolevulinate <=> Porphobilinogen. 2 5-Aminolevulinate <=> Porphobilinogen + 2 H2O (R00036, EC 4.2.1.24). Catalysed by porphobilinogen synthase: hemB (ACHFJ9_08585).
(5) Porphobilinogen <=> Hydroxymethylbilane. 4 Porphobilinogen + H2O <=> Hydroxymethylbilane + 4 Ammonia (R00084, EC 2.5.1.61). Catalysed by hydroxymethylbilane synthase: hemC (ACHFJ9_22605).
(6) Hydroxymethylbilane <=> Uroporphyrinogen III. Hydroxymethylbilane <=> Uroporphyrinogen III + H2O (R03165, EC 4.2.1.75). Catalysed by uroporphyrinogen-III synthase: ACHFJ9_22610.
(7) Uroporphyrinogen III <=> Coproporphyrinogen III. Uroporphyrinogen III <=> Coproporphyrinogen III + 4 CO2 (R03197, EC 4.1.1.37). Catalysed by uroporphyrinogen decarboxylase: hemE (ACHFJ9_22235).
(8) Coproporphyrinogen III <=> Protoporphyrinogen IX. Coproporphyrinogen III + Oxygen <=> Protoporphyrinogen IX + 2 CO2 + 2 H2O (R03220, EC 1.3.3.3). Catalysed by coproporphyrinogen III oxidase: hemF (ACHFJ9_22875). Alternatively: Coproporphyrinogen III + 2 S-Adenosyl-L-methionine <=> Protoporphyrinogen IX + 2 CO2 + 2 L-Methionine + 2 5'-Deoxyadenosine (R06895, EC 1.3.98.3). Catalysed by oxygen-independent coproporphyrinogen III oxidase: hemN (ACHFJ9_08625).
(9) Protoporphyrinogen IX <=> Protoporphyrin. Protoporphyrinogen IX + 3 Quinone <=> Protoporphyrin + 3 Hydroquinone (R09489, EC 1.3.5.3). Catalysed by menaquinone-dependent protoporphyrinogen oxidase: hemG (ACHFJ9_08155).
(10) Protoporphyrin <=> Heme. Protoporphyrin + Fe2+ <=> Heme + 2 H+ (R00310, EC 4.98.1.1). Catalysed by protoporphyrin/coproporphyrin ferrochelatase: hemH (ACHFJ9_12175).

## Histidine biosynthesis, PRPP => histidine (module M00026, complete in this genome)
(1) 5-Phospho-alpha-D-ribose 1-diphosphate <=> 1-(5-Phospho-D-ribosyl)-ATP. 1-(5-Phospho-D-ribosyl)-ATP + Diphosphate <=> ATP + 5-Phospho-alpha-D-ribose 1-diphosphate (R01071, EC 2.4.2.17). Catalysed by ATP phosphoribosyltransferase: hisG (ACHFJ9_13640).
(2) 1-(5-Phospho-D-ribosyl)-ATP <=> Phosphoribosyl-AMP. 1-(5-Phospho-D-ribosyl)-ATP + H2O <=> Phosphoribosyl-AMP + Diphosphate (R04035, EC 3.6.1.31). Catalysed by phosphoribosyl-AMP cyclohydrolase / phosphoribosyl-ATP pyrophosphohydrolase: hisIE (ACHFJ9_13675).
(3) Phosphoribosyl-AMP <=> 5-(5-Phospho-D-ribosylaminoformimino)-1-(5-phosphoribosyl)-imidazole-4-carboxamide. Phosphoribosyl-AMP + H2O <=> 5-(5-Phospho-D-ribosylaminoformimino)-1-(5-phosphoribosyl)-imidazole-4-carboxamide (R04037, EC 3.5.4.19). Catalysed by phosphoribosyl-AMP cyclohydrolase / phosphoribosyl-ATP pyrophosphohydrolase: hisIE.
(4) 5-(5-Phospho-D-ribosylaminoformimino)-1-(5-phosphoribosyl)-imidazole-4-carboxamide <=> N-(5'-Phospho-D-1'-ribulosylformimino)-5-amino-1-(5''-phospho-D-ribosyl)-4-imidazolecarboxamide. Reaction R04640.
(5) N-(5'-Phospho-D-1'-ribulosylformimino)-5-amino-1-(5''-phospho-D-ribosyl)-4-imidazolecarboxamide <=> D-erythro-1-(Imidazol-4-yl)glycerol 3-phosphate. N-(5'-Phospho-D-1'-ribulosylformimino)-5-amino-1-(5''-phospho-D-ribosyl)-4-imidazolecarboxamide + L-Glutamine <=> D-erythro-1-(Imidazol-4-yl)glycerol 3-phosphate + 1-(5'-Phosphoribosyl)-5-amino-4-imidazolecarboxamide + L-Glutamate (R04558, EC 4.3.2.10). Catalysed by imidazole glycerol-phosphate synthase subunit HisF: hisF (ACHFJ9_13670); imidazole glycerol-phosphate synthase subunit HisH: hisH (ACHFJ9_13660).
(6) D-erythro-1-(Imidazol-4-yl)glycerol 3-phosphate <=> 3-(Imidazol-4-yl)-2-oxopropyl phosphate. D-erythro-1-(Imidazol-4-yl)glycerol 3-phosphate <=> 3-(Imidazol-4-yl)-2-oxopropyl phosphate + H2O (R03457, EC 4.2.1.19). Catalysed by imidazoleglycerol-phosphate dehydratase / histidinol-phosphatase: hisB (ACHFJ9_13655).
(7) 3-(Imidazol-4-yl)-2-oxopropyl phosphate <=> L-Histidinol phosphate. L-Histidinol phosphate + 2-Oxoglutarate <=> 3-(Imidazol-4-yl)-2-oxopropyl phosphate + L-Glutamate (R03243, EC 2.6.1.9). Catalysed by histidinol-phosphate aminotransferase: hisC (ACHFJ9_13650).
(8) L-Histidinol phosphate <=> L-Histidinol. L-Histidinol phosphate + H2O <=> L-Histidinol + Orthophosphate (R03013, EC 3.1.3.15). Catalysed by imidazoleglycerol-phosphate dehydratase / histidinol-phosphatase: hisB.
(9) L-Histidinol <=> L-Histidinal. L-Histidinol + NAD+ <=> L-Histidinal + NADH + H+ (R03012, EC 1.1.1.23). Catalysed by histidinol dehydrogenase: hisD (ACHFJ9_13645).
(10) L-Histidinal <=> L-Histidine. L-Histidinal + H2O + NAD+ <=> L-Histidine + NADH + H+ (R01163, EC 1.1.1.23). Catalysed by histidinol dehydrogenase: hisD.

## Shikimate pathway, phosphoenolpyruvate + erythrose-4P => chorismate (module M00022, complete in this genome)
(1) Phosphoenolpyruvate + D-Erythrose 4-phosphate <=> 2-Dehydro-3-deoxy-D-arabino-heptonate 7-phosphate. Phosphoenolpyruvate + D-Erythrose 4-phosphate + H2O <=> 2-Dehydro-3-deoxy-D-arabino-heptonate 7-phosphate + Orthophosphate (R01826, EC 2.5.1.54). Catalysed by 3-deoxy-7-phosphoheptulonate synthase: ACHFJ9_10640.
(2) 2-Dehydro-3-deoxy-D-arabino-heptonate 7-phosphate <=> 3-Dehydroquinate. 2-Dehydro-3-deoxy-D-arabino-heptonate 7-phosphate <=> 3-Dehydroquinate + Orthophosphate (R03083, EC 4.2.3.4). Catalysed by 3-dehydroquinate synthase: aroB (ACHFJ9_21385).
(3) 3-Dehydroquinate <=> 3-Dehydroshikimate. 3-Dehydroquinate <=> 3-Dehydroshikimate + H2O (R03084, EC 4.2.1.10). Catalysed by 3-dehydroquinate dehydratase II: aroQ (ACHFJ9_22060).
(4) 3-Dehydroshikimate <=> Shikimate. Reaction R02413.
(5) Shikimate <=> Shikimate 3-phosphate. ATP + Shikimate <=> ADP + Shikimate 3-phosphate (R02412, EC 2.7.1.71). Catalysed by shikimate kinase: aroK (ACHFJ9_21390).
(6) Shikimate 3-phosphate <=> 5-O-(1-Carboxyvinyl)-3-phosphoshikimate. Phosphoenolpyruvate + Shikimate 3-phosphate <=> Orthophosphate + 5-O-(1-Carboxyvinyl)-3-phosphoshikimate (R03460, EC 2.5.1.19). Catalysed by 3-phosphoshikimate 1-carboxyvinyltransferase: aroA (ACHFJ9_13165).
(7) 5-O-(1-Carboxyvinyl)-3-phosphoshikimate <=> Chorismate. 5-O-(1-Carboxyvinyl)-3-phosphoshikimate <=> Chorismate + Orthophosphate (R01714, EC 4.2.3.5). Catalysed by chorismate synthase: aroC (ACHFJ9_18405).

## Glyoxylate cycle (module M00012, complete in this genome)
(1) Acetyl-CoA + Oxaloacetate <=> Citrate. Citrate + CoA <=> Acetyl-CoA + H2O + Oxaloacetate (R00351, EC 2.3.3.5). Catalysed by 2-methylcitrate synthase: prpC (ACHFJ9_15905).
(2) Citrate <=> cis-Aconitate. Citrate <=> cis-Aconitate + H2O (R01325, EC 4.2.1.3). Catalysed by aconitate hydratase 2 / 2-methylisocitrate dehydratase: acnB (ACHFJ9_19885).
(3) cis-Aconitate <=> Isocitrate. Isocitrate <=> cis-Aconitate + H2O (R01900, EC 4.2.1.3). Catalysed by aconitate hydratase 2 / 2-methylisocitrate dehydratase: acnB.
(4) Isocitrate <=> Glyoxylate. Isocitrate <=> Succinate + Glyoxylate (R00479, EC 4.1.3.1). Catalysed by isocitrate/methylisocitrate lyase: aceA (ACHFJ9_10855).
(5) Acetyl-CoA + Glyoxylate => (S)-Malate. Reaction R00472 or R00473 then R10612.
(6) (S)-Malate <=> Oxaloacetate. (S)-Malate + NAD+ <=> Oxaloacetate + NADH + H+ (R00342, EC 1.1.1.37). Catalysed by malate dehydrogenase: mdh (ACHFJ9_09615).

## C5 isoprenoid biosynthesis, non-mevalonate pathway (module M00096, complete in this genome)
(1) D-Glyceraldehyde 3-phosphate + Pyruvate <=> 1-Deoxy-D-xylulose 5-phosphate. Reaction R05636.
(2) 1-Deoxy-D-xylulose 5-phosphate <=> 2-C-Methyl-D-erythritol 4-phosphate. 2-C-Methyl-D-erythritol 4-phosphate + NADP+ <=> 1-Deoxy-D-xylulose 5-phosphate + NADPH + H+ (R05688, EC 1.1.1.267). Catalysed by 1-deoxy-D-xylulose-5-phosphate reductoisomerase: ispC (ACHFJ9_18960).
(3) 2-C-Methyl-D-erythritol 4-phosphate <=> 4-(Cytidine 5'-diphospho)-2-C-methyl-D-erythritol. Reaction R05633.
(4) 4-(Cytidine 5'-diphospho)-2-C-methyl-D-erythritol <=> 2-Phospho-4-(cytidine 5'-diphospho)-2-C-methyl-D-erythritol. 4-(Cytidine 5'-diphospho)-2-C-methyl-D-erythritol + ATP <=> 2-Phospho-4-(cytidine 5'-diphospho)-2-C-methyl-D-erythritol + ADP (R05634, EC 2.7.1.148). Catalysed by 4-diphosphocytidyl-2-C-methyl-D-erythritol kinase: ispE (ACHFJ9_11800).
(5) 2-Phospho-4-(cytidine 5'-diphospho)-2-C-methyl-D-erythritol <=> 2-C-Methyl-D-erythritol 2,4-cyclodiphosphate. Reaction R05637.
(6) 2-C-Methyl-D-erythritol 2,4-cyclodiphosphate <=> 1-Hydroxy-2-methyl-2-butenyl 4-diphosphate. 2-C-Methyl-D-erythritol 2,4-cyclodiphosphate + 2 Reduced ferredoxin <=> 1-Hydroxy-2-methyl-2-butenyl 4-diphosphate + H2O + 2 Oxidized ferredoxin (R08689, EC 1.17.7.1). Catalysed by (E)-4-hydroxy-3-methylbut-2-enyl-diphosphate synthase: ispG (ACHFJ9_10965). Alternatively: 1-Hydroxy-2-methyl-2-butenyl 4-diphosphate + H2O + Oxidized flavodoxin <=> 2-C-Methyl-D-erythritol 2,4-cyclodiphosphate + Reduced flavodoxin (R10859, EC 1.17.7.3). Catalysed by (E)-4-hydroxy-3-methylbut-2-enyl-diphosphate synthase: ispG.
(7) 1-Hydroxy-2-methyl-2-butenyl 4-diphosphate <=> Isopentenyl diphosphate. Reaction R05884.
(8) Isopentenyl diphosphate <=> Dimethylallyl diphosphate (R01123, EC 5.3.3.2). Catalysed by isopentenyl-diphosphate Delta-isomerase: fni (ACHFJ9_03845).

## Leucine biosynthesis, 2-oxoisovalerate => 2-oxoisocaproate (module M00432, complete in this genome)
(1) 3-Methyl-2-oxobutanoic acid + Acetyl-CoA <=> alpha-Isopropylmalate. alpha-Isopropylmalate + CoA <=> Acetyl-CoA + 3-Methyl-2-oxobutanoic acid + H2O (R01213, EC 2.3.3.13). Catalysed by 2-isopropylmalate synthase: leuA (ACHFJ9_09715).
(2) alpha-Isopropylmalate <=> (2R,3S)-3-Isopropylmalate. alpha-Isopropylmalate <=> 2-Isopropylmaleate + H2O (R03968, EC 4.2.1.33). Catalysed by 3-isopropylmalate/(R)-2-methylmalate dehydratase large subunit: leuC (ACHFJ9_09705); 3-isopropylmalate/(R)-2-methylmalate dehydratase small subunit: leuD (ACHFJ9_09700). Then: (2R,3S)-3-Isopropylmalate <=> 2-Isopropylmaleate + H2O (R04001, EC 4.2.1.33). Catalysed by 3-isopropylmalate/(R)-2-methylmalate dehydratase large subunit: leuC; 3-isopropylmalate/(R)-2-methylmalate dehydratase small subunit: leuD.
(3) (2R,3S)-3-Isopropylmalate => 4-Methyl-2-oxopentanoate. (2R,3S)-3-Isopropylmalate + NAD+ <=> (2S)-2-Isopropyl-3-oxosuccinate + NADH + H+ (R04426, EC 1.1.1.85). Catalysed by 3-isopropylmalate dehydrogenase: leuB (ACHFJ9_09710). Then: 4-Methyl-2-oxopentanoate + CO2 <=> (2S)-2-Isopropyl-3-oxosuccinate (R01652). Non-enzymatic.

## Phenylalanine biosynthesis, chorismate => phenylpyruvate => phenylalanine (module M00024, complete in this genome)
(1) Chorismate <=> Prephenate (R01715, EC 5.4.99.5). Catalysed by chorismate mutase / prephenate dehydratase: pheA (ACHFJ9_10680); chorismate mutase / prephenate dehydrogenase: tyrA (ACHFJ9_10645).
(2) Prephenate <=> Phenylpyruvate. Prephenate <=> Phenylpyruvate + H2O + CO2 (R01373, EC 4.2.1.51). Catalysed by chorismate mutase / prephenate dehydratase: pheA.
(3) Phenylpyruvate <=> L-Phenylalanine. L-Phenylalanine + 2-Oxoglutarate <=> Phenylpyruvate + L-Glutamate (R00694, EC 2.6.1.9). Catalysed by histidinol-phosphate aminotransferase: hisC.

## C10-C20 isoprenoid biosynthesis, bacteria (module M00364, complete in this genome)
(1) Dimethylallyl diphosphate + Isopentenyl diphosphate <=> Geranyl diphosphate. Dimethylallyl diphosphate + Isopentenyl diphosphate <=> Diphosphate + Geranyl diphosphate (R01658, EC 2.5.1.1). Catalysed by farnesyl diphosphate synthase: ispA (ACHFJ9_11455).
(2) Geranyl diphosphate + Isopentenyl diphosphate <=> trans,trans-Farnesyl diphosphate. Geranyl diphosphate + Isopentenyl diphosphate <=> Diphosphate + trans,trans-Farnesyl diphosphate (R02003, EC 2.5.1.10). Catalysed by farnesyl diphosphate synthase: ispA.
(3) trans,trans-Farnesyl diphosphate + Isopentenyl diphosphate <=> Geranylgeranyl diphosphate. Reaction R02061.

## Riboflavin biosynthesis, plants and bacteria, GTP => riboflavin/FMN/FAD (module M00125, partly present)
(1) GTP <=> 2,5-Diamino-6-(5-phospho-D-ribosylamino)pyrimidin-4(3H)-one. GTP + 4 H2O <=> Formate + 2,5-Diamino-6-(5-phospho-D-ribosylamino)pyrimidin-4(3H)-one + 2 Orthophosphate (R00425, EC 3.5.4.25). Catalysed by GTP cyclohydrolase II: ribA (ACHFJ9_05090), ribA (ACHFJ9_17120); 3,4-dihydroxy 2-butanone 4-phosphate synthase / GTP cyclohydrolase II: ribBA (ACHFJ9_11425).
(2) 2,5-Diamino-6-(5-phospho-D-ribosylamino)pyrimidin-4(3H)-one <=> 5-Amino-6-(5'-phosphoribosylamino)uracil. 2,5-Diamino-6-(5-phospho-D-ribosylamino)pyrimidin-4(3H)-one + H2O <=> 5-Amino-6-(5'-phosphoribosylamino)uracil + Ammonia (R03459, EC 3.5.4.26). Catalysed by diaminohydroxyphosphoribosylaminopyrimidine deaminase / 5-amino-6-(5-phosphoribosylamino)uracil reductase: ribD (ACHFJ9_11415).
(3) 5-Amino-6-(5'-phosphoribosylamino)uracil <=> 5-Amino-6-(5'-phospho-D-ribitylamino)uracil. 5-Amino-6-(5'-phospho-D-ribitylamino)uracil + NADP+ <=> 5-Amino-6-(5'-phosphoribosylamino)uracil + NADPH + H+ (R03458, EC 1.1.1.193). Catalysed by diaminohydroxyphosphoribosylaminopyrimidine deaminase / 5-amino-6-(5-phosphoribosylamino)uracil reductase: ribD.
(4) 5-Amino-6-(5'-phospho-D-ribitylamino)uracil <=> 5-Amino-6-(1-D-ribitylamino)uracil. 5-Amino-6-(5'-phospho-D-ribitylamino)uracil + H2O <=> 5-Amino-6-(1-D-ribitylamino)uracil + Orthophosphate (R07280, EC 3.1.3.104). Catalysed by FMN hydrolase / 5-amino-6-(5-phospho-D-ribitylamino)uracil phosphatase: yigB (ACHFJ9_22565).
(5) New starting compound: D-Ribulose 5-phosphate <=> L-3,4-Dihydroxybutan-2-one 4-phosphate. D-Ribulose 5-phosphate <=> L-3,4-Dihydroxybutan-2-one 4-phosphate + Formate (R07281, EC 4.1.99.12). Catalysed by 3,4-dihydroxy 2-butanone 4-phosphate synthase: ribB (ACHFJ9_03085); 3,4-dihydroxy 2-butanone 4-phosphate synthase / GTP cyclohydrolase II: ribBA.
(6) 5-Amino-6-(1-D-ribitylamino)uracil + L-3,4-Dihydroxybutan-2-one 4-phosphate <=> 6,7-Dimethyl-8-(D-ribityl)lumazine. 5-Amino-6-(1-D-ribitylamino)uracil + L-3,4-Dihydroxybutan-2-one 4-phosphate <=> 6,7-Dimethyl-8-(D-ribityl)lumazine + 2 H2O + Orthophosphate (R04457, EC 2.5.1.78). Catalysed by 6,7-dimethyl-8-ribityllumazine synthase: ribE (ACHFJ9_11430).
(7) 6,7-Dimethyl-8-(D-ribityl)lumazine <=> Riboflavin. Reaction R00066.
(8) Riboflavin <=> FMN. Reaction R00549.
(9) FMN <=> FAD. Reaction R00161.

## Pantothenate biosynthesis, valine/L-aspartate => pantothenate (module M00119, partly present)
(1) L-Valine <=> 3-Methyl-2-oxobutanoic acid. Reaction R01214 (ilvE), as in step 5 of module M00019.
(2) 3-Methyl-2-oxobutanoic acid <=> 2-Dehydropantoate. 5,10-Methylenetetrahydrofolate + 3-Methyl-2-oxobutanoic acid + H2O <=> Tetrahydrofolate + 2-Dehydropantoate (R01226, EC 2.1.2.11). Catalysed by 3-methyl-2-oxobutanoate hydroxymethyltransferase: panB (ACHFJ9_19930).
(3) 2-Dehydropantoate <=> (R)-Pantoate. (R)-Pantoate + NADP+ <=> 2-Dehydropantoate + NADPH + H+ (R02472, EC 1.1.1.169). Catalysed by 2-dehydropantoate 2-reductase: panE (ACHFJ9_19240).
(4) New starting compound: L-Aspartate <=> beta-Alanine. L-Aspartate <=> beta-Alanine + CO2 (R00489, EC 4.1.1.11). Catalysed by aspartate 1-decarboxylase: panP (ACHFJ9_14080).
(5) (R)-Pantoate + beta-Alanine <=> Pantothenate. ATP + (R)-Pantoate + beta-Alanine <=> AMP + Diphosphate + Pantothenate (R02473, EC 6.3.2.1). Catalysed by pantoate--beta-alanine ligase: panC (ACHFJ9_19935).

## Threonine biosynthesis, aspartate => homoserine => threonine (module M00018, partly present)
(1) L-Aspartate <=> 4-Phospho-L-aspartate. ATP + L-Aspartate <=> ADP + 4-Phospho-L-aspartate (R00480, EC 2.7.2.4). Catalysed by aspartate kinase: ACHFJ9_14855; bifunctional aspartokinase / homoserine dehydrogenase 1: thrA (ACHFJ9_10390).
(2) 4-Phospho-L-aspartate <=> L-Aspartate 4-semialdehyde. Reaction R02291.
(3) L-Aspartate 4-semialdehyde <=> L-Homoserine. L-Homoserine + NAD+ <=> L-Aspartate 4-semialdehyde + NADH + H+ (R01773, EC 1.1.1.3). Catalysed by bifunctional aspartokinase / homoserine dehydrogenase 1: thrA. Alternatively: L-Homoserine + NADP+ <=> L-Aspartate 4-semialdehyde + NADPH + H+ (R01775, EC 1.1.1.3). Catalysed by bifunctional aspartokinase / homoserine dehydrogenase 1: thrA.
(4) L-Homoserine <=> O-Phospho-L-homoserine. ATP + L-Homoserine <=> ADP + O-Phospho-L-homoserine (R01771, EC 2.7.1.39). Catalysed by homoserine kinase: thrB (ACHFJ9_10395).
(5) O-Phospho-L-homoserine <=> L-Threonine. O-Phospho-L-homoserine + H2O <=> L-Threonine + Orthophosphate (R01466, EC 4.2.3.1). Catalysed by threonine synthase: thrC (ACHFJ9_10400).

## Trehalose biosynthesis, D-glucose-1P => trehalose (module M00565, partly present)
(1) D-Glucose 1-phosphate <=> ADP-glucose. ATP + D-Glucose 1-phosphate <=> Diphosphate + ADP-glucose (R00948, EC 2.7.7.27). Catalysed by glucose-1-phosphate adenylyltransferase: glgC (ACHFJ9_01360), glgC (ACHFJ9_13180).
(2) ADP-glucose <=> Amylose. ADP-glucose + Amylose <=> ADP + Amylose (R02421, EC 2.4.1.21). Catalysed by starch synthase: glgA (ACHFJ9_13185).
(3) Amylose <=> Starch. Reaction R02110.
(4) Starch <=> Maltodextrin. Starch + n H2O <=> (n+1) Maltodextrin (R11261, EC 3.2.1.68). Catalysed by isoamylase: glgX (ACHFJ9_05565).
(5) Maltodextrin <=> 1-alpha-D-[(1->4)-alpha-D-Glucosyl](n-1)-alpha-D-glucopyranoside. Reaction R01824.
(6) 1-alpha-D-[(1->4)-alpha-D-Glucosyl](n-1)-alpha-D-glucopyranoside <=> alpha,alpha-Trehalose. Reaction R11256.

## Further reactions
  3-Oxo-OPC8-CoA <=> OPC6-CoA. OPC6-CoA + Acetyl-CoA <=> CoA + 3-Oxo-OPC8-CoA (R07891, EC 2.3.1.16). Catalysed by acetyl-CoA acyltransferase: fadA (ACHFJ9_08135), fadI (ACHFJ9_18440).
  3-Oxo-OPC6-CoA <=> OPC4-CoA. OPC4-CoA + Acetyl-CoA <=> CoA + 3-Oxo-OPC6-CoA (R07895, EC 2.3.1.16). Catalysed by acetyl-CoA acyltransferase: fadA, fadI.
  3-Oxo-OPC4-CoA <=> (+)-7-Isojasmonic acid CoA. (+)-7-Isojasmonic acid CoA + Acetyl-CoA <=> CoA + 3-Oxo-OPC4-CoA (R07899, EC 2.3.1.16). Catalysed by acetyl-CoA acyltransferase: fadA, fadI.
  Acetyl-CoA <=> Acetoacetyl-CoA. 2 Acetyl-CoA <=> CoA + Acetoacetyl-CoA (R00238, EC 2.3.1.16, 2.3.1.9). Catalysed by acetyl-CoA C-acetyltransferase: ACHFJ9_02180; acetyl-CoA acyltransferase: fadA, fadI.
  Isochorismate <=> 2-Succinyl-5-enolpyruvyl-6-hydroxy-3-cyclohexene-1-carboxylate. Isochorismate + 2-Oxoglutarate <=> 2-Succinyl-5-enolpyruvyl-6-hydroxy-3-cyclohexene-1-carboxylate + CO2 (R08165, EC 2.2.1.9). Catalysed by 2-succinyl-5-enolpyruvyl-6-hydroxy-3-cyclohexene-1-carboxylate synthase: menD (ACHFJ9_12735).
  (1R,6R)-6-Hydroxy-2-succinylcyclohexa-2,4-diene-1-carboxylate <=> 2-Succinylbenzoate. 2-Succinylbenzoate + H2O <=> (1R,6R)-6-Hydroxy-2-succinylcyclohexa-2,4-diene-1-carboxylate (R04031, EC 4.2.1.113). Catalysed by o-succinylbenzoate synthase: menC (ACHFJ9_12750).
  2-Succinylbenzoate <=> 2-Succinylbenzoyl-CoA. ATP + 2-Succinylbenzoate + CoA <=> AMP + Diphosphate + 2-Succinylbenzoyl-CoA (R04030, EC 6.2.1.26). Catalysed by o-succinylbenzoate---CoA ligase: menE (ACHFJ9_12755).
  2-Succinylbenzoyl-CoA <=> 1,4-Dihydroxy-2-naphthoyl-CoA. 2-Succinylbenzoyl-CoA <=> 1,4-Dihydroxy-2-naphthoyl-CoA + H2O (R07263, EC 4.1.3.36). Catalysed by naphthoate synthase: menB (ACHFJ9_12745).
  Glycine <=> Ammonia. Glycine + Tetrahydrofolate + NAD+ <=> 5,10-Methylenetetrahydrofolate + Ammonia + CO2 + NADH + H+ (R01221, EC 1.4.1.27). Catalysed by glycine cleavage system T protein (aminomethyltransferase): gcvT (ACHFJ9_01465); glycine cleavage system H protein: gcvH (ACHFJ9_01480).
  4-Hydroxybenzoate + all-trans-Polyprenyl diphosphate <=> 4-Hydroxy-3-polyprenylbenzoate. all-trans-Polyprenyl diphosphate + 4-Hydroxybenzoate <=> 4-Hydroxy-3-polyprenylbenzoate + Diphosphate (R05000, EC 2.5.1.39). Catalysed by 4-hydroxybenzoate polyprenyltransferase: ubiA (ACHFJ9_22420).
  2-Polyprenyl-6-hydroxyphenol <=> 2-Polyprenyl-6-methoxyphenol. 2-Polyprenyl-6-hydroxyphenol + S-Adenosyl-L-methionine <=> 2-Polyprenyl-6-methoxyphenol + S-Adenosyl-L-homocysteine (R08769, EC 2.1.1.222). Catalysed by 2-polyprenyl-6-hydroxyphenyl methylase / 3-demethylubiquinone-9 3-methyltransferase: ubiG (ACHFJ9_17180).
  2-Polyprenyl-6-methoxyphenol <=> 2-Methoxy-6-all-trans-polyprenyl-1,4-benzoquinol. 2-Polyprenyl-6-methoxyphenol + Oxygen <=> 2-Methoxy-6-all-trans-polyprenyl-1,4-benzoquinol + H2O (R12658, EC 1.14.13.-). Catalysed by 2-octaprenyl-6-methoxyphenol hydroxylase: ubiH (ACHFJ9_20365).
  3-Demethylubiquinol <=> Ubiquinol. S-Adenosyl-L-methionine + 3-Demethylubiquinol <=> S-Adenosyl-L-homocysteine + Ubiquinol (R12657, EC 2.1.1.64). Catalysed by 2-polyprenyl-6-hydroxyphenyl methylase / 3-demethylubiquinone-9 3-methyltransferase: ubiG.
  Uroporphyrinogen III <=> Precorrin 2. 2 S-Adenosyl-L-methionine + Uroporphyrinogen III <=> 2 S-Adenosyl-L-homocysteine + Precorrin 2 (R03194, EC 2.1.1.107). Catalysed by uroporphyrin-III C-methyltransferase: cobA (ACHFJ9_00340), cobA (ACHFJ9_00710), cobA (ACHFJ9_09460).
  Indoleglycerol phosphate <=> Indole. Indoleglycerol phosphate <=> Indole + D-Glyceraldehyde 3-phosphate (R02340, EC 4.2.1.20). Catalysed by tryptophan synthase alpha chain: trpA (ACHFJ9_17335).
  L-Methionine <=> S-Adenosyl-L-methionine. Orthophosphate + Diphosphate + S-Adenosyl-L-methionine <=> ATP + L-Methionine + H2O (R00177, EC 2.5.1.6). Catalysed by S-adenosylmethionine synthetase: metK (ACHFJ9_20455).
  (2S,4S)-4-Hydroxy-2,3,4,5-tetrahydrodipicolinate <=> 2,3,4,5-Tetrahydrodipicolinate. 2,3,4,5-Tetrahydrodipicolinate + NAD+ + H2O <=> (2S,4S)-4-Hydroxy-2,3,4,5-tetrahydrodipicolinate + NADH + H+ (R04198, EC 1.17.1.8). Catalysed by 4-hydroxy-tetrahydrodipicolinate reductase: dapB (ACHFJ9_10250).
  (2S,4S)-4-Hydroxy-2,3,4,5-tetrahydrodipicolinate <=> 2,3,4,5-Tetrahydrodipicolinate. 2,3,4,5-Tetrahydrodipicolinate + NADP+ + H2O <=> (2S,4S)-4-Hydroxy-2,3,4,5-tetrahydrodipicolinate + NADPH + H+ (R04199, EC 1.17.1.8). Catalysed by 4-hydroxy-tetrahydrodipicolinate reductase: dapB.
  LL-2,6-Diaminoheptanedioate <=> meso-2,6-Diaminoheptanedioate (R02735, EC 5.1.1.7). Catalysed by diaminopimelate epimerase: dapF (ACHFJ9_22580).
  L-Serine <=> O-Acetyl-L-serine. L-Serine + Acetyl-CoA <=> O-Acetyl-L-serine + CoA (R00586, EC 2.3.1.30). Catalysed by serine O-acetyltransferase: cysE (ACHFJ9_21855).
  Ammonia <=> L-Glutamine. ATP + L-Glutamate + Ammonia <=> ADP + Orthophosphate + L-Glutamine (R00253, EC 6.3.1.2). Catalysed by glutamine synthetase: glnA (ACHFJ9_08655).
  L-Glutamine <=> Carbamoyl phosphate. 2 ATP + L-Glutamine + HCO3- + H2O <=> 2 ADP + Orthophosphate + L-Glutamate + Carbamoyl phosphate (R00575, EC 6.3.5.5). Catalysed by carbamoyl-phosphate synthase large subunit: carB (ACHFJ9_10260); carbamoyl-phosphate synthase small subunit: carA (ACHFJ9_10255).
  N-(L-Arginino)succinate <=> L-Arginine. N-(L-Arginino)succinate <=> Fumarate + L-Arginine (R01086, EC 4.3.2.1). Catalysed by argininosuccinate lyase / amino-acid N-acetyltransferase: argH (ACHFJ9_21445).
  Indoleglycerol phosphate <=> L-Tryptophan. L-Serine + Indoleglycerol phosphate <=> L-Tryptophan + D-Glyceraldehyde 3-phosphate + H2O (R02722, EC 4.2.1.20). Catalysed by tryptophan synthase alpha chain: trpA.
  dTDP-glucose <=> dTDP-4-oxo-6-deoxy-D-glucose. dTDP-glucose <=> dTDP-4-oxo-6-deoxy-D-glucose + H2O (R06513, EC 4.2.1.46). Catalysed by dTDP-glucose 4,6-dehydratase: rfbB (ACHFJ9_09100).
  L-Arogenate <=> L-Phenylalanine. L-Arogenate <=> L-Phenylalanine + H2O + CO2 (R00691, EC 4.2.1.51). Catalysed by chorismate mutase / prephenate dehydratase: pheA.
  L-Glutamate + L-Cysteine => gamma-L-Glutamyl-L-cysteine. ATP + L-Glutamate + L-Cysteine <=> ADP + Orthophosphate + gamma-L-Glutamyl-L-cysteine (R00894, EC 6.3.2.2). Catalysed by glutamate---cysteine ligase: gshA (ACHFJ9_20085).
  trans,trans-Farnesyl diphosphate <=> all-trans-Octaprenyl diphosphate. trans,trans-Farnesyl diphosphate + 5 Isopentenyl diphosphate <=> all-trans-Octaprenyl diphosphate + 5 Diphosphate (R09248, EC 2.5.1.90). Catalysed by octaprenyl-diphosphate synthase: ispB (ACHFJ9_09625).
